One subsystem of AOryzifermentans (Anna-cell/mimeco), a genome-scale metabolic model of an organism or community that the file does not name: 6 reactions and 4 genes.

reaction | equation | compartment | EC | gene rule | PMID
NAD+ phosphohydrolase | H2O + NAD -> 2 H+ + AMP + Nicotinamide ribonucleotide | cytosol | 3.6.1.9, 3.6.1.19 | WP_089178960.1 or WP_089179386.1 | -
ATP:nicotinamide-nucleotide adenylyltransferase | ATP + Nicotinamide ribonucleotide <-> PPi + NAD | cytosol | 2.7.7.18 | WP_089178562.1 | -
deamido-NAD+:ammonia ligase (AMP-forming) | NH3 + ATP + Deamido-NAD -> PPi + 2 H+ + NAD + AMP | cytosol | 6.3.5.1 | WP_089179821.1 | -
Deamido-NAD+:L-glutamine amido-ligase (AMP-forming) | H2O + ATP + L-Glutamine + Deamido-NAD -> PPi + 2 H+ + NAD + L-Glutamate + AMP | cytosol | 6.3.5.1 | WP_089179821.1 | -
Deamino-NAD+ nucleotidohydrolase | H2O + Deamido-NAD -> 2 H+ + AMP + Nicotinate ribonucleotide | cytosol | 3.6.1.9, 3.6.1.19 | WP_089178960.1 or WP_089179386.1 | -
ATP:nicotinamide-nucleotide adenylyltransferase | ATP + Nicotinate ribonucleotide <-> PPi + Deamido-NAD | cytosol | 2.7.7.18 | WP_089178562.1 | -

Genes: WP_089178960.1, WP_089179386.1, WP_089178562.1, WP_089179821.1

Subsystem: NAD salvage pathway I (PNC VI cycle)